eciCG875 (xueliang20/MPECMM): Glycerolipid metabolism
Organism: Corynebacterium glutamicum ATCC 13032
5 reactions.
The model file names no subsystems; reactions are grouped by the subsystem or pathway that their identifiers have in BiGG, VMH, KEGG or MetaCyc, so a group may be only a fragment of its pathway.

- H+ + D-Glyceraldehyde + Nicotinamide adenine dinucleotide phosphate - reduced -> Glycerol + Nicotinamide adenine dinucleotide phosphate in the cytosol. Alcohol dehydrogenase  glycerol  NADP (EC 1.1.1.2, 1.1.1.21, 1.1.1.372), no gene assigned. Closed in the default model.
- H2O + Nicotinamide adenine dinucleotide + D-Glyceraldehyde -> 2 H+ + Nicotinamide adenine dinucleotide - reduced + (R)-Glycerate in the cytosol. D-Glyceraldehyde dehydrogenase (EC 1.2.1.3), no gene assigned. Closed in the default model.
- H+ [cytosol] + D-Glyceraldehyde [cytosol] + Nicotinamide adenine dinucleotide phosphate - reduced [cytosol] + 5.64344e-06 prot_Q8NTH6 -> Glycerol [cytosol] + Nicotinamide adenine dinucleotide phosphate [cytosol]. Alcohol dehydrogenase  glycerol  NADP (EC 1.1.1.2, 1.1.1.21, 1.1.1.372), no gene assigned.
- H2O [cytosol] + Nicotinamide adenine dinucleotide [cytosol] + D-Glyceraldehyde [cytosol] + 1.976e-05 prot_Q8NSW9 -> 2 H+ [cytosol] + Nicotinamide adenine dinucleotide - reduced [cytosol] + (R)-Glycerate [cytosol]. D-Glyceraldehyde dehydrogenase (EC 1.2.1.3), no gene assigned.
- H2O [cytosol] + Nicotinamide adenine dinucleotide [cytosol] + D-Glyceraldehyde [cytosol] + 8.64281e-07 prot_Q8NMB0 -> 2 H+ [cytosol] + Nicotinamide adenine dinucleotide - reduced [cytosol] + (R)-Glycerate [cytosol]. D-Glyceraldehyde dehydrogenase (EC 1.2.1.3), no gene assigned.